Carnitine O-palmitoyltransferase 1, muscle isoform (gene CPT1B, UniProt Q92523, HMDBP00308, locus 22q13.33); also called CPT I, CPT1-M, CPTI-M, Carnitine O-palmitoyltransferase I, muscle isoform, Carnitine palmitoyltransferase 1B, Carnitine palmitoyltransferase I-like protein (part 12 of 26)

Organism: Homo sapiens

Associated metabolites:
TG(16:1(9Z)/18:3(9Z,12Z,15Z)/20:5(5Z,8Z,11Z,14Z,17Z)); TG(16:1(9Z)/18:3(9Z,12Z,15Z)/22:5(7Z,10Z,13Z,16Z,19Z)); TG(16:1(9Z)/18:3(9Z,12Z,15Z)/22:6(4Z,7Z,10Z,13Z,16Z,19Z)); TG(16:1(9Z)/18:3(9Z,12Z,15Z)/O-18:0); TG(16:1(9Z)/18:4(6Z,9Z,12Z,15Z)/16:1(9Z)); TG(16:1(9Z)/18:4(6Z,9Z,12Z,15Z)/18:1(11Z)); TG(16:1(9Z)/18:4(6Z,9Z,12Z,15Z)/18:1(9Z)); TG(16:1(9Z)/18:4(6Z,9Z,12Z,15Z)/20:1(11Z)); TG(16:1(9Z)/18:4(6Z,9Z,12Z,15Z)/20:3(5Z,8Z,11Z)); TG(16:1(9Z)/18:4(6Z,9Z,12Z,15Z)/22:1(13Z)); TG(16:1(9Z)/18:4(6Z,9Z,12Z,15Z)/24:1(15Z)); TG(16:1(9Z)/18:4(6Z,9Z,12Z,15Z)/18:2(9Z,12Z)); TG(16:1(9Z)/18:4(6Z,9Z,12Z,15Z)/18:3(6Z,9Z,12Z)); TG(16:1(9Z)/18:4(6Z,9Z,12Z,15Z)/20:2n6); TG(16:1(9Z)/18:4(6Z,9Z,12Z,15Z)/20:3n6); TG(16:1(9Z)/18:4(6Z,9Z,12Z,15Z)/20:4(5Z,8Z,11Z,14Z)); TG(16:1(9Z)/18:4(6Z,9Z,12Z,15Z)/22:2(13Z,16Z)); TG(16:1(9Z)/18:4(6Z,9Z,12Z,15Z)/22:4(7Z,10Z,13Z,16Z)); TG(16:1(9Z)/18:4(6Z,9Z,12Z,15Z)/22:5(4Z,7Z,10Z,13Z,16Z)); TG(16:1(9Z)/18:4(6Z,9Z,12Z,15Z)/18:3(9Z,12Z,15Z)); TG(16:1(9Z)/18:4(6Z,9Z,12Z,15Z)/18:4(6Z,9Z,12Z,15Z)); TG(16:1(9Z)/18:4(6Z,9Z,12Z,15Z)/20:4(8Z,11Z,14Z,17Z)); TG(16:1(9Z)/18:4(6Z,9Z,12Z,15Z)/20:5(5Z,8Z,11Z,14Z,17Z)); TG(16:1(9Z)/18:4(6Z,9Z,12Z,15Z)/22:5(7Z,10Z,13Z,16Z,19Z)); TG(16:1(9Z)/18:4(6Z,9Z,12Z,15Z)/22:6(4Z,7Z,10Z,13Z,16Z,19Z)); TG(16:1(9Z)/18:4(6Z,9Z,12Z,15Z)/O-18:0); TG(16:1(9Z)/20:4(8Z,11Z,14Z,17Z)/16:1(9Z)); TG(16:1(9Z)/20:4(8Z,11Z,14Z,17Z)/18:1(11Z)); TG(16:1(9Z)/20:4(8Z,11Z,14Z,17Z)/18:1(9Z)); TG(16:1(9Z)/20:4(8Z,11Z,14Z,17Z)/20:1(11Z)); TG(16:1(9Z)/20:4(8Z,11Z,14Z,17Z)/20:3(5Z,8Z,11Z)); TG(16:1(9Z)/20:4(8Z,11Z,14Z,17Z)/22:1(13Z)); TG(16:1(9Z)/20:4(8Z,11Z,14Z,17Z)/24:1(15Z)); TG(16:1(9Z)/20:4(8Z,11Z,14Z,17Z)/18:2(9Z,12Z)); TG(16:1(9Z)/20:4(8Z,11Z,14Z,17Z)/18:3(6Z,9Z,12Z)); TG(16:1(9Z)/20:4(8Z,11Z,14Z,17Z)/20:2n6); TG(16:1(9Z)/20:4(8Z,11Z,14Z,17Z)/20:3n6); TG(16:1(9Z)/20:4(8Z,11Z,14Z,17Z)/20:4(5Z,8Z,11Z,14Z)); TG(16:1(9Z)/20:4(8Z,11Z,14Z,17Z)/22:2(13Z,16Z)); TG(16:1(9Z)/20:4(8Z,11Z,14Z,17Z)/22:4(7Z,10Z,13Z,16Z)); TG(16:1(9Z)/20:4(8Z,11Z,14Z,17Z)/22:5(4Z,7Z,10Z,13Z,16Z)); TG(16:1(9Z)/20:4(8Z,11Z,14Z,17Z)/18:3(9Z,12Z,15Z)); TG(16:1(9Z)/20:4(8Z,11Z,14Z,17Z)/18:4(6Z,9Z,12Z,15Z)); TG(16:1(9Z)/20:4(8Z,11Z,14Z,17Z)/20:4(8Z,11Z,14Z,17Z)); TG(16:1(9Z)/20:4(8Z,11Z,14Z,17Z)/20:5(5Z,8Z,11Z,14Z,17Z)); TG(16:1(9Z)/20:4(8Z,11Z,14Z,17Z)/22:5(7Z,10Z,13Z,16Z,19Z)); TG(16:1(9Z)/20:4(8Z,11Z,14Z,17Z)/22:6(4Z,7Z,10Z,13Z,16Z,19Z)); TG(16:1(9Z)/20:4(8Z,11Z,14Z,17Z)/O-18:0); TG(16:1(9Z)/20:5(5Z,8Z,11Z,14Z,17Z)/16:1(9Z)); TG(16:1(9Z)/20:5(5Z,8Z,11Z,14Z,17Z)/18:1(11Z)); TG(16:1(9Z)/20:5(5Z,8Z,11Z,14Z,17Z)/18:1(9Z)); TG(16:1(9Z)/20:5(5Z,8Z,11Z,14Z,17Z)/20:1(11Z)); TG(16:1(9Z)/20:5(5Z,8Z,11Z,14Z,17Z)/20:3(5Z,8Z,11Z)); TG(16:1(9Z)/20:5(5Z,8Z,11Z,14Z,17Z)/22:1(13Z)); TG(16:1(9Z)/20:5(5Z,8Z,11Z,14Z,17Z)/24:1(15Z)); TG(16:1(9Z)/20:5(5Z,8Z,11Z,14Z,17Z)/18:2(9Z,12Z)); TG(16:1(9Z)/20:5(5Z,8Z,11Z,14Z,17Z)/18:3(6Z,9Z,12Z)); TG(16:1(9Z)/20:5(5Z,8Z,11Z,14Z,17Z)/20:2n6); TG(16:1(9Z)/20:5(5Z,8Z,11Z,14Z,17Z)/20:3n6); TG(16:1(9Z)/20:5(5Z,8Z,11Z,14Z,17Z)/20:4(5Z,8Z,11Z,14Z)); TG(16:1(9Z)/20:5(5Z,8Z,11Z,14Z,17Z)/22:2(13Z,16Z)); TG(16:1(9Z)/20:5(5Z,8Z,11Z,14Z,17Z)/22:4(7Z,10Z,13Z,16Z)); TG(16:1(9Z)/20:5(5Z,8Z,11Z,14Z,17Z)/22:5(4Z,7Z,10Z,13Z,16Z)); TG(16:1(9Z)/20:5(5Z,8Z,11Z,14Z,17Z)/18:3(9Z,12Z,15Z)); TG(16:1(9Z)/20:5(5Z,8Z,11Z,14Z,17Z)/18:4(6Z,9Z,12Z,15Z)); TG(16:1(9Z)/20:5(5Z,8Z,11Z,14Z,17Z)/20:4(8Z,11Z,14Z,17Z)); TG(16:1(9Z)/20:5(5Z,8Z,11Z,14Z,17Z)/20:5(5Z,8Z,11Z,14Z,17Z)); TG(16:1(9Z)/20:5(5Z,8Z,11Z,14Z,17Z)/22:5(7Z,10Z,13Z,16Z,19Z)); TG(16:1(9Z)/20:5(5Z,8Z,11Z,14Z,17Z)/22:6(4Z,7Z,10Z,13Z,16Z,19Z)); TG(16:1(9Z)/20:5(5Z,8Z,11Z,14Z,17Z)/O-18:0); TG(16:1(9Z)/22:5(7Z,10Z,13Z,16Z,19Z)/16:1(9Z)); TG(16:1(9Z)/22:5(7Z,10Z,13Z,16Z,19Z)/18:1(11Z)); TG(16:1(9Z)/22:5(7Z,10Z,13Z,16Z,19Z)/18:1(9Z)); TG(16:1(9Z)/22:5(7Z,10Z,13Z,16Z,19Z)/20:1(11Z)); TG(16:1(9Z)/22:5(7Z,10Z,13Z,16Z,19Z)/20:3(5Z,8Z,11Z)); TG(16:1(9Z)/22:5(7Z,10Z,13Z,16Z,19Z)/22:1(13Z)); TG(16:1(9Z)/22:5(7Z,10Z,13Z,16Z,19Z)/24:1(15Z)); TG(16:1(9Z)/22:5(7Z,10Z,13Z,16Z,19Z)/18:2(9Z,12Z)); TG(16:1(9Z)/22:5(7Z,10Z,13Z,16Z,19Z)/18:3(6Z,9Z,12Z)); TG(16:1(9Z)/22:5(7Z,10Z,13Z,16Z,19Z)/20:2n6); TG(16:1(9Z)/22:5(7Z,10Z,13Z,16Z,19Z)/20:3n6); TG(16:1(9Z)/22:5(7Z,10Z,13Z,16Z,19Z)/20:4(5Z,8Z,11Z,14Z)); TG(16:1(9Z)/22:5(7Z,10Z,13Z,16Z,19Z)/22:2(13Z,16Z)); TG(16:1(9Z)/22:5(7Z,10Z,13Z,16Z,19Z)/22:4(7Z,10Z,13Z,16Z)); TG(16:1(9Z)/22:5(7Z,10Z,13Z,16Z,19Z)/22:5(4Z,7Z,10Z,13Z,16Z)); TG(16:1(9Z)/22:5(7Z,10Z,13Z,16Z,19Z)/18:3(9Z,12Z,15Z)); TG(16:1(9Z)/22:5(7Z,10Z,13Z,16Z,19Z)/18:4(6Z,9Z,12Z,15Z)); TG(16:1(9Z)/22:5(7Z,10Z,13Z,16Z,19Z)/20:4(8Z,11Z,14Z,17Z)); TG(16:1(9Z)/22:5(7Z,10Z,13Z,16Z,19Z)/20:5(5Z,8Z,11Z,14Z,17Z)); TG(16:1(9Z)/22:5(7Z,10Z,13Z,16Z,19Z)/22:5(7Z,10Z,13Z,16Z,19Z)); TG(16:1(9Z)/22:5(7Z,10Z,13Z,16Z,19Z)/22:6(4Z,7Z,10Z,13Z,16Z,19Z)); TG(16:1(9Z)/22:5(7Z,10Z,13Z,16Z,19Z)/O-18:0); TG(16:1(9Z)/22:6(4Z,7Z,10Z,13Z,16Z,19Z)/16:1(9Z)); TG(16:1(9Z)/22:6(4Z,7Z,10Z,13Z,16Z,19Z)/18:1(11Z)); TG(16:1(9Z)/22:6(4Z,7Z,10Z,13Z,16Z,19Z)/18:1(9Z)); TG(16:1(9Z)/22:6(4Z,7Z,10Z,13Z,16Z,19Z)/20:1(11Z)); TG(16:1(9Z)/22:6(4Z,7Z,10Z,13Z,16Z,19Z)/20:3(5Z,8Z,11Z)); TG(16:1(9Z)/22:6(4Z,7Z,10Z,13Z,16Z,19Z)/22:1(13Z)); TG(16:1(9Z)/22:6(4Z,7Z,10Z,13Z,16Z,19Z)/24:1(15Z)); TG(16:1(9Z)/22:6(4Z,7Z,10Z,13Z,16Z,19Z)/18:2(9Z,12Z)); TG(16:1(9Z)/22:6(4Z,7Z,10Z,13Z,16Z,19Z)/18:3(6Z,9Z,12Z)); TG(16:1(9Z)/22:6(4Z,7Z,10Z,13Z,16Z,19Z)/20:2n6); TG(16:1(9Z)/22:6(4Z,7Z,10Z,13Z,16Z,19Z)/20:3n6); TG(16:1(9Z)/22:6(4Z,7Z,10Z,13Z,16Z,19Z)/20:4(5Z,8Z,11Z,14Z)); TG(16:1(9Z)/22:6(4Z,7Z,10Z,13Z,16Z,19Z)/22:2(13Z,16Z)); TG(16:1(9Z)/22:6(4Z,7Z,10Z,13Z,16Z,19Z)/22:4(7Z,10Z,13Z,16Z)); TG(16:1(9Z)/22:6(4Z,7Z,10Z,13Z,16Z,19Z)/22:5(4Z,7Z,10Z,13Z,16Z)); TG(16:1(9Z)/22:6(4Z,7Z,10Z,13Z,16Z,19Z)/18:3(9Z,12Z,15Z)); TG(16:1(9Z)/22:6(4Z,7Z,10Z,13Z,16Z,19Z)/18:4(6Z,9Z,12Z,15Z)); TG(16:1(9Z)/22:6(4Z,7Z,10Z,13Z,16Z,19Z)/20:4(8Z,11Z,14Z,17Z)); TG(16:1(9Z)/22:6(4Z,7Z,10Z,13Z,16Z,19Z)/20:5(5Z,8Z,11Z,14Z,17Z)); TG(16:1(9Z)/22:6(4Z,7Z,10Z,13Z,16Z,19Z)/22:5(7Z,10Z,13Z,16Z,19Z)); TG(16:1(9Z)/22:6(4Z,7Z,10Z,13Z,16Z,19Z)/22:6(4Z,7Z,10Z,13Z,16Z,19Z)); TG(16:1(9Z)/22:6(4Z,7Z,10Z,13Z,16Z,19Z)/O-18:0); TG(16:1(9Z)/O-18:0/16:1(9Z)); TG(16:1(9Z)/O-18:0/18:1(11Z)); TG(16:1(9Z)/O-18:0/18:1(9Z)); TG(16:1(9Z)/O-18:0/20:1(11Z)); TG(16:1(9Z)/O-18:0/20:3(5Z,8Z,11Z)); TG(16:1(9Z)/O-18:0/22:1(13Z)); TG(16:1(9Z)/O-18:0/24:1(15Z)); TG(16:1(9Z)/O-18:0/18:2(9Z,12Z)); TG(16:1(9Z)/O-18:0/18:3(6Z,9Z,12Z)); TG(16:1(9Z)/O-18:0/20:2n6); TG(16:1(9Z)/O-18:0/20:3n6); TG(16:1(9Z)/O-18:0/20:4(5Z,8Z,11Z,14Z)); TG(16:1(9Z)/O-18:0/22:2(13Z,16Z)); TG(16:1(9Z)/O-18:0/22:4(7Z,10Z,13Z,16Z)); TG(16:1(9Z)/O-18:0/22:5(4Z,7Z,10Z,13Z,16Z)); TG(16:1(9Z)/O-18:0/18:3(9Z,12Z,15Z)); TG(16:1(9Z)/O-18:0/18:4(6Z,9Z,12Z,15Z)); TG(16:1(9Z)/O-18:0/20:4(8Z,11Z,14Z,17Z)); TG(16:1(9Z)/O-18:0/20:5(5Z,8Z,11Z,14Z,17Z)); TG(16:1(9Z)/O-18:0/22:5(7Z,10Z,13Z,16Z,19Z)); TG(16:1(9Z)/O-18:0/22:6(4Z,7Z,10Z,13Z,16Z,19Z)); TG(18:1(11Z)/14:0/20:1(11Z)); TG(18:1(11Z)/14:0/20:3(5Z,8Z,11Z)); TG(18:1(11Z)/14:0/22:1(13Z)); TG(18:1(11Z)/14:0/24:1(15Z)); TG(18:1(11Z)/14:0/18:3(6Z,9Z,12Z)); TG(18:1(11Z)/14:0/20:2n6); TG(18:1(11Z)/14:0/20:3n6); TG(18:1(11Z)/14:0/20:4(5Z,8Z,11Z,14Z)); TG(18:1(11Z)/14:0/22:2(13Z,16Z)); TG(18:1(11Z)/14:0/22:4(7Z,10Z,13Z,16Z)); TG(18:1(11Z)/14:0/22:5(4Z,7Z,10Z,13Z,16Z)); TG(18:1(11Z)/14:0/18:3(9Z,12Z,15Z)); TG(18:1(11Z)/14:0/18:4(6Z,9Z,12Z,15Z)); TG(18:1(11Z)/14:0/20:4(8Z,11Z,14Z,17Z)); TG(18:1(11Z)/14:0/20:5(5Z,8Z,11Z,14Z,17Z)); TG(18:1(11Z)/14:0/22:5(7Z,10Z,13Z,16Z,19Z)); TG(18:1(11Z)/14:0/22:6(4Z,7Z,10Z,13Z,16Z,19Z)); TG(18:1(11Z)/14:0/O-18:0); TG(18:1(11Z)/15:0/18:1(11Z)); TG(18:1(11Z)/15:0/18:1(9Z)); TG(18:1(11Z)/15:0/20:1(11Z)); TG(18:1(11Z)/15:0/20:3(5Z,8Z,11Z)); TG(18:1(11Z)/15:0/22:1(13Z)); TG(18:1(11Z)/15:0/24:1(15Z)); TG(18:1(11Z)/15:0/18:2(9Z,12Z)); TG(18:1(11Z)/15:0/18:3(6Z,9Z,12Z)); TG(18:1(11Z)/15:0/20:2n6); TG(18:1(11Z)/15:0/20:3n6); TG(18:1(11Z)/15:0/20:4(5Z,8Z,11Z,14Z)); TG(18:1(11Z)/15:0/22:2(13Z,16Z)); TG(18:1(11Z)/15:0/22:4(7Z,10Z,13Z,16Z)); TG(18:1(11Z)/15:0/22:5(4Z,7Z,10Z,13Z,16Z)); TG(18:1(11Z)/15:0/18:3(9Z,12Z,15Z)); TG(18:1(11Z)/15:0/18:4(6Z,9Z,12Z,15Z)); TG(18:1(11Z)/15:0/20:4(8Z,11Z,14Z,17Z)); TG(18:1(11Z)/15:0/20:5(5Z,8Z,11Z,14Z,17Z)); TG(18:1(11Z)/15:0/22:5(7Z,10Z,13Z,16Z,19Z)); TG(18:1(11Z)/15:0/22:6(4Z,7Z,10Z,13Z,16Z,19Z)); TG(18:1(11Z)/15:0/O-18:0); TG(18:1(11Z)/16:0/20:1(11Z)); TG(18:1(11Z)/16:0/20:3(5Z,8Z,11Z)); TG(18:1(11Z)/16:0/22:1(13Z)); TG(18:1(11Z)/16:0/24:1(15Z)); TG(18:1(11Z)/16:0/18:3(6Z,9Z,12Z)); TG(18:1(11Z)/16:0/20:2n6); TG(18:1(11Z)/16:0/20:3n6); TG(18:1(11Z)/16:0/22:2(13Z,16Z)); TG(18:1(11Z)/16:0/22:4(7Z,10Z,13Z,16Z)); TG(18:1(11Z)/16:0/22:5(4Z,7Z,10Z,13Z,16Z)); TG(18:1(11Z)/16:0/18:4(6Z,9Z,12Z,15Z)); TG(18:1(11Z)/16:0/20:4(8Z,11Z,14Z,17Z)); TG(18:1(11Z)/16:0/20:5(5Z,8Z,11Z,14Z,17Z)); TG(18:1(11Z)/16:0/22:5(7Z,10Z,13Z,16Z,19Z)); TG(18:1(11Z)/16:0/22:6(4Z,7Z,10Z,13Z,16Z,19Z)); TG(18:1(11Z)/16:0/O-18:0); TG(18:1(11Z)/18:0/20:1(11Z)); TG(18:1(11Z)/18:0/20:3(5Z,8Z,11Z)); TG(18:1(11Z)/18:0/22:1(13Z)); TG(18:1(11Z)/18:0/24:1(15Z)); TG(18:1(11Z)/18:0/18:3(6Z,9Z,12Z)); TG(18:1(11Z)/18:0/20:2n6); TG(18:1(11Z)/18:0/20:3n6); TG(18:1(11Z)/18:0/20:4(5Z,8Z,11Z,14Z)); TG(18:1(11Z)/18:0/22:2(13Z,16Z)); TG(18:1(11Z)/18:0/22:4(7Z,10Z,13Z,16Z)); TG(18:1(11Z)/18:0/22:5(4Z,7Z,10Z,13Z,16Z)); TG(18:1(11Z)/18:0/18:3(9Z,12Z,15Z)); TG(18:1(11Z)/18:0/18:4(6Z,9Z,12Z,15Z)); TG(18:1(11Z)/18:0/20:4(8Z,11Z,14Z,17Z)); TG(18:1(11Z)/18:0/20:5(5Z,8Z,11Z,14Z,17Z)); TG(18:1(11Z)/18:0/22:5(7Z,10Z,13Z,16Z,19Z)); TG(18:1(11Z)/18:0/22:6(4Z,7Z,10Z,13Z,16Z,19Z)); TG(18:1(11Z)/18:0/O-18:0); TG(18:1(11Z)/20:0/18:1(11Z)); TG(18:1(11Z)/20:0/18:1(9Z)); TG(18:1(11Z)/20:0/20:1(11Z)); TG(18:1(11Z)/20:0/20:3(5Z,8Z,11Z)); TG(18:1(11Z)/20:0/22:1(13Z)); TG(18:1(11Z)/20:0/24:1(15Z)); TG(18:1(11Z)/20:0/18:2(9Z,12Z)); TG(18:1(11Z)/20:0/18:3(6Z,9Z,12Z)); TG(18:1(11Z)/20:0/20:2n6); TG(18:1(11Z)/20:0/20:3n6); TG(18:1(11Z)/20:0/20:4(5Z,8Z,11Z,14Z)); TG(18:1(11Z)/20:0/22:2(13Z,16Z)); TG(18:1(11Z)/20:0/22:4(7Z,10Z,13Z,16Z)); TG(18:1(11Z)/20:0/22:5(4Z,7Z,10Z,13Z,16Z)); TG(18:1(11Z)/20:0/18:3(9Z,12Z,15Z)); TG(18:1(11Z)/20:0/18:4(6Z,9Z,12Z,15Z)); TG(18:1(11Z)/20:0/20:4(8Z,11Z,14Z,17Z)); TG(18:1(11Z)/20:0/20:5(5Z,8Z,11Z,14Z,17Z)); TG(18:1(11Z)/20:0/22:5(7Z,10Z,13Z,16Z,19Z)); TG(18:1(11Z)/20:0/22:6(4Z,7Z,10Z,13Z,16Z,19Z)); TG(18:1(11Z)/20:0/O-18:0); TG(18:1(11Z)/22:0/18:1(11Z)); TG(18:1(11Z)/22:0/18:1(9Z)); TG(18:1(11Z)/22:0/20:1(11Z)); TG(18:1(11Z)/22:0/20:3(5Z,8Z,11Z)); TG(18:1(11Z)/22:0/22:1(13Z)); TG(18:1(11Z)/22:0/24:1(15Z)); TG(18:1(11Z)/22:0/18:2(9Z,12Z)); TG(18:1(11Z)/22:0/18:3(6Z,9Z,12Z)); TG(18:1(11Z)/22:0/20:2n6); TG(18:1(11Z)/22:0/20:3n6); TG(18:1(11Z)/22:0/20:4(5Z,8Z,11Z,14Z)); TG(18:1(11Z)/22:0/22:2(13Z,16Z)); TG(18:1(11Z)/22:0/22:4(7Z,10Z,13Z,16Z)); TG(18:1(11Z)/22:0/22:5(4Z,7Z,10Z,13Z,16Z)); TG(18:1(11Z)/22:0/18:3(9Z,12Z,15Z)); TG(18:1(11Z)/22:0/18:4(6Z,9Z,12Z,15Z)); TG(18:1(11Z)/22:0/20:4(8Z,11Z,14Z,17Z)); TG(18:1(11Z)/22:0/20:5(5Z,8Z,11Z,14Z,17Z)); TG(18:1(11Z)/22:0/22:5(7Z,10Z,13Z,16Z,19Z)); TG(18:1(11Z)/22:0/22:6(4Z,7Z,10Z,13Z,16Z,19Z)); TG(18:1(11Z)/22:0/O-18:0); TG(18:1(11Z)/24:0/18:1(11Z)); TG(18:1(11Z)/24:0/18:1(9Z)); TG(18:1(11Z)/24:0/20:1(11Z)); TG(18:1(11Z)/24:0/20:3(5Z,8Z,11Z)); TG(18:1(11Z)/24:0/22:1(13Z)); TG(18:1(11Z)/24:0/24:1(15Z)); TG(18:1(11Z)/24:0/18:2(9Z,12Z)); TG(18:1(11Z)/24:0/18:3(6Z,9Z,12Z)); TG(18:1(11Z)/24:0/20:2n6); TG(18:1(11Z)/24:0/20:3n6); TG(18:1(11Z)/24:0/20:4(5Z,8Z,11Z,14Z)); TG(18:1(11Z)/24:0/22:2(13Z,16Z)); TG(18:1(11Z)/24:0/22:4(7Z,10Z,13Z,16Z)); TG(18:1(11Z)/24:0/22:5(4Z,7Z,10Z,13Z,16Z)); TG(18:1(11Z)/24:0/18:3(9Z,12Z,15Z)); TG(18:1(11Z)/24:0/18:4(6Z,9Z,12Z,15Z)); TG(18:1(11Z)/24:0/20:4(8Z,11Z,14Z,17Z)); TG(18:1(11Z)/24:0/20:5(5Z,8Z,11Z,14Z,17Z)); TG(18:1(11Z)/24:0/22:5(7Z,10Z,13Z,16Z,19Z)); TG(18:1(11Z)/24:0/22:6(4Z,7Z,10Z,13Z,16Z,19Z)); TG(18:1(11Z)/24:0/O-18:0); TG(18:1(11Z)/14:1(9Z)/18:1(11Z)); TG(18:1(11Z)/14:1(9Z)/18:1(9Z)); TG(18:1(11Z)/14:1(9Z)/20:1(11Z)); TG(18:1(11Z)/14:1(9Z)/20:3(5Z,8Z,11Z)); TG(18:1(11Z)/14:1(9Z)/22:1(13Z)); TG(18:1(11Z)/14:1(9Z)/24:1(15Z)); TG(18:1(11Z)/14:1(9Z)/18:2(9Z,12Z)); TG(18:1(11Z)/14:1(9Z)/18:3(6Z,9Z,12Z)); TG(18:1(11Z)/14:1(9Z)/20:2n6); TG(18:1(11Z)/14:1(9Z)/20:3n6); TG(18:1(11Z)/14:1(9Z)/20:4(5Z,8Z,11Z,14Z)); TG(18:1(11Z)/14:1(9Z)/22:2(13Z,16Z)); TG(18:1(11Z)/14:1(9Z)/22:4(7Z,10Z,13Z,16Z)); TG(18:1(11Z)/14:1(9Z)/22:5(4Z,7Z,10Z,13Z,16Z)); TG(18:1(11Z)/14:1(9Z)/18:3(9Z,12Z,15Z)); TG(18:1(11Z)/14:1(9Z)/18:4(6Z,9Z,12Z,15Z)); TG(18:1(11Z)/14:1(9Z)/20:4(8Z,11Z,14Z,17Z)); TG(18:1(11Z)/14:1(9Z)/20:5(5Z,8Z,11Z,14Z,17Z)); TG(18:1(11Z)/14:1(9Z)/22:5(7Z,10Z,13Z,16Z,19Z)); TG(18:1(11Z)/14:1(9Z)/22:6(4Z,7Z,10Z,13Z,16Z,19Z)); TG(18:1(11Z)/14:1(9Z)/O-18:0); TG(18:1(11Z)/16:1(9Z)/20:1(11Z)); TG(18:1(11Z)/16:1(9Z)/20:3(5Z,8Z,11Z)); TG(18:1(11Z)/16:1(9Z)/22:1(13Z)); TG(18:1(11Z)/16:1(9Z)/24:1(15Z)); TG(18:1(11Z)/16:1(9Z)/18:3(6Z,9Z,12Z)); TG(18:1(11Z)/16:1(9Z)/20:2n6); TG(18:1(11Z)/16:1(9Z)/20:3n6); TG(18:1(11Z)/16:1(9Z)/20:4(5Z,8Z,11Z,14Z)); TG(18:1(11Z)/16:1(9Z)/22:2(13Z,16Z)); TG(18:1(11Z)/16:1(9Z)/22:4(7Z,10Z,13Z,16Z)); TG(18:1(11Z)/16:1(9Z)/22:5(4Z,7Z,10Z,13Z,16Z)); TG(18:1(11Z)/16:1(9Z)/18:3(9Z,12Z,15Z)); TG(18:1(11Z)/16:1(9Z)/18:4(6Z,9Z,12Z,15Z)); TG(18:1(11Z)/16:1(9Z)/20:4(8Z,11Z,14Z,17Z)); TG(18:1(11Z)/16:1(9Z)/20:5(5Z,8Z,11Z,14Z,17Z)); TG(18:1(11Z)/16:1(9Z)/22:5(7Z,10Z,13Z,16Z,19Z)); TG(18:1(11Z)/16:1(9Z)/22:6(4Z,7Z,10Z,13Z,16Z,19Z)); TG(18:1(11Z)/16:1(9Z)/O-18:0); TG(18:1(11Z)/18:1(11Z)/18:1(11Z)); TG(18:1(11Z)/18:1(11Z)/18:1(9Z)); TG(18:1(11Z)/18:1(11Z)/20:1(11Z)); TG(18:1(11Z)/18:1(11Z)/20:3(5Z,8Z,11Z)); TG(18:1(11Z)/18:1(11Z)/22:1(13Z)); TG(18:1(11Z)/18:1(11Z)/24:1(15Z)); TG(18:1(11Z)/18:1(11Z)/18:2(9Z,12Z)); TG(18:1(11Z)/18:1(11Z)/18:3(6Z,9Z,12Z)); TG(18:1(11Z)/18:1(11Z)/20:2n6); TG(18:1(11Z)/18:1(11Z)/20:3n6); TG(18:1(11Z)/18:1(11Z)/20:4(5Z,8Z,11Z,14Z)); TG(18:1(11Z)/18:1(11Z)/22:2(13Z,16Z)); TG(18:1(11Z)/18:1(11Z)/22:4(7Z,10Z,13Z,16Z)); TG(18:1(11Z)/18:1(11Z)/22:5(4Z,7Z,10Z,13Z,16Z)); TG(18:1(11Z)/18:1(11Z)/18:3(9Z,12Z,15Z)); TG(18:1(11Z)/18:1(11Z)/18:4(6Z,9Z,12Z,15Z)); TG(18:1(11Z)/18:1(11Z)/20:4(8Z,11Z,14Z,17Z)); TG(18:1(11Z)/18:1(11Z)/20:5(5Z,8Z,11Z,14Z,17Z)); TG(18:1(11Z)/18:1(11Z)/22:5(7Z,10Z,13Z,16Z,19Z)); TG(18:1(11Z)/18:1(11Z)/22:6(4Z,7Z,10Z,13Z,16Z,19Z)); TG(18:1(11Z)/18:1(11Z)/O-18:0); TG(18:1(11Z)/18:1(9Z)/18:1(11Z)); TG(18:1(11Z)/18:1(9Z)/18:1(9Z)); TG(18:1(11Z)/18:1(9Z)/20:1(11Z)); TG(18:1(11Z)/18:1(9Z)/20:3(5Z,8Z,11Z)); TG(18:1(11Z)/18:1(9Z)/22:1(13Z)); TG(18:1(11Z)/18:1(9Z)/24:1(15Z)); TG(18:1(11Z)/18:1(9Z)/18:2(9Z,12Z)); TG(18:1(11Z)/18:1(9Z)/18:3(6Z,9Z,12Z)); TG(18:1(11Z)/18:1(9Z)/20:2n6); TG(18:1(11Z)/18:1(9Z)/20:3n6); TG(18:1(11Z)/18:1(9Z)/20:4(5Z,8Z,11Z,14Z)); TG(18:1(11Z)/18:1(9Z)/22:2(13Z,16Z)); TG(18:1(11Z)/18:1(9Z)/22:4(7Z,10Z,13Z,16Z)); TG(18:1(11Z)/18:1(9Z)/22:5(4Z,7Z,10Z,13Z,16Z)); TG(18:1(11Z)/18:1(9Z)/18:3(9Z,12Z,15Z)); TG(18:1(11Z)/18:1(9Z)/18:4(6Z,9Z,12Z,15Z)); TG(18:1(11Z)/18:1(9Z)/20:4(8Z,11Z,14Z,17Z)); TG(18:1(11Z)/18:1(9Z)/20:5(5Z,8Z,11Z,14Z,17Z)); TG(18:1(11Z)/18:1(9Z)/22:5(7Z,10Z,13Z,16Z,19Z)); TG(18:1(11Z)/18:1(9Z)/22:6(4Z,7Z,10Z,13Z,16Z,19Z)); TG(18:1(11Z)/18:1(9Z)/O-18:0); TG(18:1(11Z)/20:1(11Z)/18:1(11Z)); TG(18:1(11Z)/20:1(11Z)/18:1(9Z)); TG(18:1(11Z)/20:1(11Z)/20:1(11Z)); TG(18:1(11Z)/20:1(11Z)/20:3(5Z,8Z,11Z)); TG(18:1(11Z)/20:1(11Z)/22:1(13Z)); TG(18:1(11Z)/20:1(11Z)/24:1(15Z)); TG(18:1(11Z)/20:1(11Z)/18:2(9Z,12Z)); TG(18:1(11Z)/20:1(11Z)/18:3(6Z,9Z,12Z)); TG(18:1(11Z)/20:1(11Z)/20:2n6); TG(18:1(11Z)/20:1(11Z)/20:3n6); TG(18:1(11Z)/20:1(11Z)/20:4(5Z,8Z,11Z,14Z)); TG(18:1(11Z)/20:1(11Z)/22:2(13Z,16Z)); TG(18:1(11Z)/20:1(11Z)/22:4(7Z,10Z,13Z,16Z)); TG(18:1(11Z)/20:1(11Z)/22:5(4Z,7Z,10Z,13Z,16Z)); TG(18:1(11Z)/20:1(11Z)/18:3(9Z,12Z,15Z)); TG(18:1(11Z)/20:1(11Z)/18:4(6Z,9Z,12Z,15Z)); TG(18:1(11Z)/20:1(11Z)/20:4(8Z,11Z,14Z,17Z)); TG(18:1(11Z)/20:1(11Z)/20:5(5Z,8Z,11Z,14Z,17Z)); TG(18:1(11Z)/20:1(11Z)/22:5(7Z,10Z,13Z,16Z,19Z)); TG(18:1(11Z)/20:1(11Z)/22:6(4Z,7Z,10Z,13Z,16Z,19Z)); TG(18:1(11Z)/20:1(11Z)/O-18:0); TG(18:1(11Z)/20:3(5Z,8Z,11Z)/18:1(11Z)); TG(18:1(11Z)/20:3(5Z,8Z,11Z)/18:1(9Z)); TG(18:1(11Z)/20:3(5Z,8Z,11Z)/20:1(11Z)); TG(18:1(11Z)/20:3(5Z,8Z,11Z)/20:3(5Z,8Z,11Z)); TG(18:1(11Z)/20:3(5Z,8Z,11Z)/22:1(13Z)); TG(18:1(11Z)/20:3(5Z,8Z,11Z)/24:1(15Z)); TG(18:1(11Z)/20:3(5Z,8Z,11Z)/18:2(9Z,12Z)); TG(18:1(11Z)/20:3(5Z,8Z,11Z)/18:3(6Z,9Z,12Z)); TG(18:1(11Z)/20:3(5Z,8Z,11Z)/20:2n6); TG(18:1(11Z)/20:3(5Z,8Z,11Z)/20:3n6); TG(18:1(11Z)/20:3(5Z,8Z,11Z)/20:4(5Z,8Z,11Z,14Z)); TG(18:1(11Z)/20:3(5Z,8Z,11Z)/22:2(13Z,16Z)); TG(18:1(11Z)/20:3(5Z,8Z,11Z)/22:4(7Z,10Z,13Z,16Z)); TG(18:1(11Z)/20:3(5Z,8Z,11Z)/22:5(4Z,7Z,10Z,13Z,16Z)); TG(18:1(11Z)/20:3(5Z,8Z,11Z)/18:3(9Z,12Z,15Z)); TG(18:1(11Z)/20:3(5Z,8Z,11Z)/18:4(6Z,9Z,12Z,15Z)); TG(18:1(11Z)/20:3(5Z,8Z,11Z)/20:4(8Z,11Z,14Z,17Z)); TG(18:1(11Z)/20:3(5Z,8Z,11Z)/20:5(5Z,8Z,11Z,14Z,17Z)); TG(18:1(11Z)/20:3(5Z,8Z,11Z)/22:5(7Z,10Z,13Z,16Z,19Z)); TG(18:1(11Z)/20:3(5Z,8Z,11Z)/22:6(4Z,7Z,10Z,13Z,16Z,19Z)); TG(18:1(11Z)/20:3(5Z,8Z,11Z)/O-18:0); TG(18:1(11Z)/22:1(13Z)/18:1(11Z)); TG(18:1(11Z)/22:1(13Z)/18:1(9Z)); TG(18:1(11Z)/22:1(13Z)/20:1(11Z)); TG(18:1(11Z)/22:1(13Z)/20:3(5Z,8Z,11Z)); TG(18:1(11Z)/22:1(13Z)/22:1(13Z)); TG(18:1(11Z)/22:1(13Z)/24:1(15Z)); TG(18:1(11Z)/22:1(13Z)/18:2(9Z,12Z)); TG(18:1(11Z)/22:1(13Z)/18:3(6Z,9Z,12Z)); TG(18:1(11Z)/22:1(13Z)/20:2n6); TG(18:1(11Z)/22:1(13Z)/20:3n6); TG(18:1(11Z)/22:1(13Z)/20:4(5Z,8Z,11Z,14Z)); TG(18:1(11Z)/22:1(13Z)/22:2(13Z,16Z)); TG(18:1(11Z)/22:1(13Z)/22:4(7Z,10Z,13Z,16Z)); TG(18:1(11Z)/22:1(13Z)/22:5(4Z,7Z,10Z,13Z,16Z)); TG(18:1(11Z)/22:1(13Z)/18:3(9Z,12Z,15Z)); TG(18:1(11Z)/22:1(13Z)/18:4(6Z,9Z,12Z,15Z)); TG(18:1(11Z)/22:1(13Z)/20:4(8Z,11Z,14Z,17Z)); TG(18:1(11Z)/22:1(13Z)/20:5(5Z,8Z,11Z,14Z,17Z)); TG(18:1(11Z)/22:1(13Z)/22:5(7Z,10Z,13Z,16Z,19Z)); TG(18:1(11Z)/22:1(13Z)/22:6(4Z,7Z,10Z,13Z,16Z,19Z)); TG(18:1(11Z)/22:1(13Z)/O-18:0); TG(18:1(11Z)/24:1(15Z)/18:1(11Z)); TG(18:1(11Z)/24:1(15Z)/18:1(9Z)); TG(18:1(11Z)/24:1(15Z)/20:1(11Z)); TG(18:1(11Z)/24:1(15Z)/20:3(5Z,8Z,11Z)); TG(18:1(11Z)/24:1(15Z)/22:1(13Z)); TG(18:1(11Z)/24:1(15Z)/24:1(15Z)); TG(18:1(11Z)/24:1(15Z)/18:2(9Z,12Z)); TG(18:1(11Z)/24:1(15Z)/18:3(6Z,9Z,12Z)); TG(18:1(11Z)/24:1(15Z)/20:2n6); TG(18:1(11Z)/24:1(15Z)/20:3n6); TG(18:1(11Z)/24:1(15Z)/20:4(5Z,8Z,11Z,14Z)); TG(18:1(11Z)/24:1(15Z)/22:2(13Z,16Z)); TG(18:1(11Z)/24:1(15Z)/22:4(7Z,10Z,13Z,16Z)); TG(18:1(11Z)/24:1(15Z)/22:5(4Z,7Z,10Z,13Z,16Z)); TG(18:1(11Z)/24:1(15Z)/18:3(9Z,12Z,15Z)); TG(18:1(11Z)/24:1(15Z)/18:4(6Z,9Z,12Z,15Z)); TG(18:1(11Z)/24:1(15Z)/20:4(8Z,11Z,14Z,17Z)); TG(18:1(11Z)/24:1(15Z)/20:5(5Z,8Z,11Z,14Z,17Z)); TG(18:1(11Z)/24:1(15Z)/22:5(7Z,10Z,13Z,16Z,19Z)); TG(18:1(11Z)/24:1(15Z)/22:6(4Z,7Z,10Z,13Z,16Z,19Z)); TG(18:1(11Z)/24:1(15Z)/O-18:0); TG(18:1(11Z)/18:2(9Z,12Z)/18:1(11Z)); TG(18:1(11Z)/18:2(9Z,12Z)/18:1(9Z)); TG(18:1(11Z)/18:2(9Z,12Z)/20:1(11Z)); TG(18:1(11Z)/18:2(9Z,12Z)/20:3(5Z,8Z,11Z)); TG(18:1(11Z)/18:2(9Z,12Z)/22:1(13Z)); TG(18:1(11Z)/18:2(9Z,12Z)/24:1(15Z)); TG(18:1(11Z)/18:2(9Z,12Z)/18:2(9Z,12Z)); TG(18:1(11Z)/18:2(9Z,12Z)/18:3(6Z,9Z,12Z)); TG(18:1(11Z)/18:2(9Z,12Z)/20:2n6); TG(18:1(11Z)/18:2(9Z,12Z)/20:3n6); TG(18:1(11Z)/18:2(9Z,12Z)/20:4(5Z,8Z,11Z,14Z)); TG(18:1(11Z)/18:2(9Z,12Z)/22:2(13Z,16Z)); TG(18:1(11Z)/18:2(9Z,12Z)/22:4(7Z,10Z,13Z,16Z)); TG(18:1(11Z)/18:2(9Z,12Z)/22:5(4Z,7Z,10Z,13Z,16Z)); TG(18:1(11Z)/18:2(9Z,12Z)/18:3(9Z,12Z,15Z)); TG(18:1(11Z)/18:2(9Z,12Z)/18:4(6Z,9Z,12Z,15Z)); TG(18:1(11Z)/18:2(9Z,12Z)/20:4(8Z,11Z,14Z,17Z)); TG(18:1(11Z)/18:2(9Z,12Z)/20:5(5Z,8Z,11Z,14Z,17Z)); TG(18:1(11Z)/18:2(9Z,12Z)/22:5(7Z,10Z,13Z,16Z,19Z)); TG(18:1(11Z)/18:2(9Z,12Z)/22:6(4Z,7Z,10Z,13Z,16Z,19Z)); TG(18:1(11Z)/18:2(9Z,12Z)/O-18:0); TG(18:1(11Z)/18:3(6Z,9Z,12Z)/18:1(11Z)); TG(18:1(11Z)/18:3(6Z,9Z,12Z)/18:1(9Z)); TG(18:1(11Z)/18:3(6Z,9Z,12Z)/20:1(11Z)); TG(18:1(11Z)/18:3(6Z,9Z,12Z)/20:3(5Z,8Z,11Z)); TG(18:1(11Z)/18:3(6Z,9Z,12Z)/22:1(13Z)); TG(18:1(11Z)/18:3(6Z,9Z,12Z)/24:1(15Z)); TG(18:1(11Z)/18:3(6Z,9Z,12Z)/18:2(9Z,12Z)); TG(18:1(11Z)/18:3(6Z,9Z,12Z)/18:3(6Z,9Z,12Z)); TG(18:1(11Z)/18:3(6Z,9Z,12Z)/20:2n6); TG(18:1(11Z)/18:3(6Z,9Z,12Z)/20:3n6); TG(18:1(11Z)/18:3(6Z,9Z,12Z)/20:4(5Z,8Z,11Z,14Z)); TG(18:1(11Z)/18:3(6Z,9Z,12Z)/22:2(13Z,16Z)); TG(18:1(11Z)/18:3(6Z,9Z,12Z)/22:4(7Z,10Z,13Z,16Z)); TG(18:1(11Z)/18:3(6Z,9Z,12Z)/22:5(4Z,7Z,10Z,13Z,16Z)); TG(18:1(11Z)/18:3(6Z,9Z,12Z)/18:3(9Z,12Z,15Z)); TG(18:1(11Z)/18:3(6Z,9Z,12Z)/18:4(6Z,9Z,12Z,15Z)); TG(18:1(11Z)/18:3(6Z,9Z,12Z)/20:4(8Z,11Z,14Z,17Z)); TG(18:1(11Z)/18:3(6Z,9Z,12Z)/20:5(5Z,8Z,11Z,14Z,17Z)); TG(18:1(11Z)/18:3(6Z,9Z,12Z)/22:5(7Z,10Z,13Z,16Z,19Z)); TG(18:1(11Z)/18:3(6Z,9Z,12Z)/22:6(4Z,7Z,10Z,13Z,16Z,19Z)); TG(18:1(11Z)/18:3(6Z,9Z,12Z)/O-18:0); TG(18:1(11Z)/20:2n6/18:1(11Z)); TG(18:1(11Z)/20:2n6/18:1(9Z)); TG(18:1(11Z)/20:2n6/20:1(11Z)); TG(18:1(11Z)/20:2n6/20:3(5Z,8Z,11Z)); TG(18:1(11Z)/20:2n6/22:1(13Z)); TG(18:1(11Z)/20:2n6/24:1(15Z)); TG(18:1(11Z)/20:2n6/18:2(9Z,12Z)); TG(18:1(11Z)/20:2n6/18:3(6Z,9Z,12Z)); TG(18:1(11Z)/20:2n6/20:2n6); TG(18:1(11Z)/20:2n6/20:3n6); TG(18:1(11Z)/20:2n6/20:4(5Z,8Z,11Z,14Z)); TG(18:1(11Z)/20:2n6/22:2(13Z,16Z)); TG(18:1(11Z)/20:2n6/22:4(7Z,10Z,13Z,16Z)); TG(18:1(11Z)/20:2n6/22:5(4Z,7Z,10Z,13Z,16Z)); TG(18:1(11Z)/20:2n6/18:3(9Z,12Z,15Z)); TG(18:1(11Z)/20:2n6/18:4(6Z,9Z,12Z,15Z)); TG(18:1(11Z)/20:2n6/20:4(8Z,11Z,14Z,17Z)); TG(18:1(11Z)/20:2n6/20:5(5Z,8Z,11Z,14Z,17Z)); TG(18:1(11Z)/20:2n6/22:5(7Z,10Z,13Z,16Z,19Z)); TG(18:1(11Z)/20:2n6/22:6(4Z,7Z,10Z,13Z,16Z,19Z)); TG(18:1(11Z)/20:2n6/O-18:0); TG(18:1(11Z)/20:3n6/18:1(11Z)); TG(18:1(11Z)/20:3n6/18:1(9Z)); TG(18:1(11Z)/20:3n6/20:1(11Z)); TG(18:1(11Z)/20:3n6/20:3(5Z,8Z,11Z)); TG(18:1(11Z)/20:3n6/22:1(13Z)); TG(18:1(11Z)/20:3n6/24:1(15Z)); TG(18:1(11Z)/20:3n6/18:2(9Z,12Z)); TG(18:1(11Z)/20:3n6/18:3(6Z,9Z,12Z)); TG(18:1(11Z)/20:3n6/20:2n6); TG(18:1(11Z)/20:3n6/20:3n6); TG(18:1(11Z)/20:3n6/20:4(5Z,8Z,11Z,14Z)); TG(18:1(11Z)/20:3n6/22:2(13Z,16Z)); TG(18:1(11Z)/20:3n6/22:4(7Z,10Z,13Z,16Z)); TG(18:1(11Z)/20:3n6/22:5(4Z,7Z,10Z,13Z,16Z)); TG(18:1(11Z)/20:3n6/18:3(9Z,12Z,15Z)); TG(18:1(11Z)/20:3n6/18:4(6Z,9Z,12Z,15Z)); TG(18:1(11Z)/20:3n6/20:4(8Z,11Z,14Z,17Z)); TG(18:1(11Z)/20:3n6/20:5(5Z,8Z,11Z,14Z,17Z)); TG(18:1(11Z)/20:3n6/22:5(7Z,10Z,13Z,16Z,19Z)); TG(18:1(11Z)/20:3n6/22:6(4Z,7Z,10Z,13Z,16Z,19Z)); TG(18:1(11Z)/20:3n6/O-18:0); TG(18:1(11Z)/20:4(5Z,8Z,11Z,14Z)/18:1(11Z)); TG(18:1(11Z)/20:4(5Z,8Z,11Z,14Z)/18:1(9Z)); TG(18:1(11Z)/20:4(5Z,8Z,11Z,14Z)/20:1(11Z)); TG(18:1(11Z)/20:4(5Z,8Z,11Z,14Z)/20:3(5Z,8Z,11Z)); TG(18:1(11Z)/20:4(5Z,8Z,11Z,14Z)/22:1(13Z)); TG(18:1(11Z)/20:4(5Z,8Z,11Z,14Z)/24:1(15Z)); TG(18:1(11Z)/20:4(5Z,8Z,11Z,14Z)/18:2(9Z,12Z)); TG(18:1(11Z)/20:4(5Z,8Z,11Z,14Z)/18:3(6Z,9Z,12Z)); TG(18:1(11Z)/20:4(5Z,8Z,11Z,14Z)/20:2n6); TG(18:1(11Z)/20:4(5Z,8Z,11Z,14Z)/20:3n6); TG(18:1(11Z)/20:4(5Z,8Z,11Z,14Z)/20:4(5Z,8Z,11Z,14Z)); TG(18:1(11Z)/20:4(5Z,8Z,11Z,14Z)/22:2(13Z,16Z)); TG(18:1(11Z)/20:4(5Z,8Z,11Z,14Z)/22:4(7Z,10Z,13Z,16Z)); TG(18:1(11Z)/20:4(5Z,8Z,11Z,14Z)/22:5(4Z,7Z,10Z,13Z,16Z)); TG(18:1(11Z)/20:4(5Z,8Z,11Z,14Z)/18:3(9Z,12Z,15Z)); TG(18:1(11Z)/20:4(5Z,8Z,11Z,14Z)/18:4(6Z,9Z,12Z,15Z)); TG(18:1(11Z)/20:4(5Z,8Z,11Z,14Z)/20:4(8Z,11Z,14Z,17Z)); TG(18:1(11Z)/20:4(5Z,8Z,11Z,14Z)/20:5(5Z,8Z,11Z,14Z,17Z)); TG(18:1(11Z)/20:4(5Z,8Z,11Z,14Z)/22:5(7Z,10Z,13Z,16Z,19Z)); TG(18:1(11Z)/20:4(5Z,8Z,11Z,14Z)/22:6(4Z,7Z,10Z,13Z,16Z,19Z)); TG(18:1(11Z)/20:4(5Z,8Z,11Z,14Z)/O-18:0); TG(18:1(11Z)/22:2(13Z,16Z)/18:1(11Z)); TG(18:1(11Z)/22:2(13Z,16Z)/18:1(9Z)); TG(18:1(11Z)/22:2(13Z,16Z)/20:1(11Z)); TG(18:1(11Z)/22:2(13Z,16Z)/20:3(5Z,8Z,11Z)); TG(18:1(11Z)/22:2(13Z,16Z)/22:1(13Z)); TG(18:1(11Z)/22:2(13Z,16Z)/24:1(15Z)); TG(18:1(11Z)/22:2(13Z,16Z)/18:2(9Z,12Z)); TG(18:1(11Z)/22:2(13Z,16Z)/18:3(6Z,9Z,12Z)); TG(18:1(11Z)/22:2(13Z,16Z)/20:2n6); TG(18:1(11Z)/22:2(13Z,16Z)/20:3n6); TG(18:1(11Z)/22:2(13Z,16Z)/20:4(5Z,8Z,11Z,14Z)); TG(18:1(11Z)/22:2(13Z,16Z)/22:2(13Z,16Z)); TG(18:1(11Z)/22:2(13Z,16Z)/22:4(7Z,10Z,13Z,16Z)); TG(18:1(11Z)/22:2(13Z,16Z)/22:5(4Z,7Z,10Z,13Z,16Z)); TG(18:1(11Z)/22:2(13Z,16Z)/18:3(9Z,12Z,15Z)); TG(18:1(11Z)/22:2(13Z,16Z)/18:4(6Z,9Z,12Z,15Z)); TG(18:1(11Z)/22:2(13Z,16Z)/20:4(8Z,11Z,14Z,17Z)); TG(18:1(11Z)/22:2(13Z,16Z)/20:5(5Z,8Z,11Z,14Z,17Z)); TG(18:1(11Z)/22:2(13Z,16Z)/22:5(7Z,10Z,13Z,16Z,19Z))